Enterobacter-Hormaechei (paromita98/RECONSTRUCTION-OF-GENOME-SCALE-METABOLIC-MODEL): peptido-conjugates in tissue regeneration biosynthesis
Organism: Enterobacter hormaechei
37 reactions and 2 genes.

1. glutathione gamma-glutamylaminopeptidase (rxn00350_c0), EC 3.4.19.13
   H2O + GSH => L-Glutamate + Cys-Gly  (cytosol)
   Genes: NZ_CP035385_1_4470616_4468919
   KEGG R00494; MetaNetX MNXR100136

2. leukotriene-C4 hydrolase (rxn02727_c0), EC 2.3.2.2
   H2O + Leukotriene C4 <=> L-Glutamate + LTD4  (cytosol)
   Genes: NZ_CP035385_1_4470616_4468919
   KEGG R09875; MetaNetX MNXR113275

3. (5-Glutamyl)-peptide:amino-acid 5-glutamyltransferase (rxn02791_c0), EC 2.3.2.2
   L-Glutamate + L-3-Cyanoalanine <=> H2O + gamma-Glutamyl-beta-cyanoalanine  (cytosol)
   Genes: NZ_CP035385_1_4470616_4468919
   KEGG R03970; MetaNetX MNXR105361

4. gamma-glutamyltranspeptidase family protein (rxn02792_c0), EC 2.3.2.2
   H+ + L-Glutamate + L-3-Cyanoalanine => H2O + CO2 + gamma-Glutamyl-3-aminopropiononitrile  (cytosol)
   Genes: NZ_CP035385_1_4470616_4468919

5. gamma-Glutamyl-beta-aminopropiononitrile amidohydrolase (rxn14123_c0), EC 2.3.2.2
   L-Glutamate + 3-Aminopropiononitrile <=> H2O + gamma-Glutamyl-3-aminopropiononitrile  (cytosol)
   Genes: NZ_CP035385_1_4470616_4468919
   KEGG R03971; MetaNetX MNXR108560

6. (5-Glutamyl)-peptide:amino-acid 5-glutamyltransferase (rxn11577_c0), EC 2.3.2.2
   Leukotriene C4 + Amino acid <=> LTD4 + 5-L-Glutamyl amino acid  (cytosol)
   Genes: NZ_CP035385_1_4470616_4468919
   KEGG R03867; MetaNetX MNXR108487

7. (5-L-glutamyl)-peptide:amino-acid 5-glutamyltransferase (rxn06608_c0), EC 2.3.2.2
   H+ + (5-L-Glutamyl)-peptide + Amino acid <=> Peptide + 5-L-Glutamyl amino acid  (cytosol)
   Genes: NZ_CP035385_1_4470616_4468919
   KEGG R04159; MetaNetX MNXR108697

8. (5-L-glutamyl)-peptide:taurine 5-glutamyltransferase (rxn06025_c0), EC 2.3.2.2
   H+ + Taurine + (5-L-Glutamyl)-peptide <=> 5-Glutamyl-taurine + Peptide  (cytosol)
   Genes: NZ_CP035385_1_4470616_4468919
   KEGG R01687; MetaNetX MNXR107121

9. (5-L-glutamyl)-peptide:Se-Methylselenocysteine 5-glutamyltransferase (rxn06817_c0), EC 2.3.2.2
   H+ + (5-L-Glutamyl)-peptide + Se-Methylselenocysteine <=> Peptide + 5-L-Glutamyl-Se-methylselenocysteine  (cytosol)
   Genes: NZ_CP035385_1_4470616_4468919
   KEGG R04935; MetaNetX MNXR109232

10. glutathione:L-amino-acid 5-glutamyltransferase (rxn05952_c0), EC 2.3.2.2
   GSH + L-Amino acid <=> Cys-Gly + (5-L-Glutamyl)-L-amino acid  (cytosol)
   Genes: NZ_CP035385_1_4470616_4468919
   KEGG R01262; MetaNetX MNXR106892

11. Phosphatidylcholine 2-acylhydrolase (rxn05965_c0), EC 3.1.1.4
   H2O + Lecithin <=> H+ + Carboxylic acid + 2-Lysolecithin  (cytosol)
   Genes: NZ_CP035385_1_196952_197818
   KEGG R01313, R01315; MetaNetX MNXR106918

12. Plasmenylethanolamine 2-acylhydrolase (rxn07256_c0), EC 3.1.1.4
   H2O + Plasmenylethanolamine <=> H+ + Carboxylic acid + 1-Alkenylglycerophosphoethanolamine  (cytosol)
   Genes: NZ_CP035385_1_196952_197818
   KEGG R07379; MetaNetX MNXR111036

13. Plasmanylcholine 2-acylhydrolase (rxn07264_c0), EC 3.1.1.4
   H2O + 1-Radyl-2-acyl-sn-glycero-3-phosphocholine <=> H+ + Carboxylic acid + 1-Alkyl-sn-glycero-3-phosphocholine  (cytosol)
   Genes: NZ_CP035385_1_196952_197818
   MetaNetX MNXR111044

14. Plasmenylcholine 2-acylhydrolase (rxn11977_c0), EC 3.1.1.4
   H2O + Plasmenylcholine <=> H+ + Carboxylic acid + 1-Alkenylglycerophosphocholine  (cytosol)
   Genes: NZ_CP035385_1_196952_197818
   KEGG R03107; MetaNetX MNXR107951

15. Plasmenylcholine 2-acylhydrolase (rxn06312_c0), EC 3.1.1.4
   H2O + Plasmenylcholine <=> H+ + 1-Alkenylglycerophosphocholine + Alkanate  (cytosol)
   Genes: NZ_CP035385_1_196952_197818
   KEGG R03107; MetaNetX MNXR107951

16. gamma-glutamyltranspeptidase family protein (rxn06528_c0), EC 2.3.2.2
   H2O + R-S-Glutathione => L-Glutamate + R-S-Alanylglycine  (cytosol)
   Genes: NZ_CP035385_1_4470616_4468919

17. Phospholipase A2 (phosphatidate, n-C12:0) (periplasm) (rxn09144_c0), EC 3.1.1.4
   H2O + 1,2-didodecanoyl-sn-glycerol 3-phosphate => 2 H+ + ddca + 1-dodecanoyl-sn-glycerol 3-phosphate  (cytosol)
   Genes: NZ_CP035385_1_196952_197818

18. Phospholipase A2 (phosphatidate, n-C14:0) (periplasm) (rxn09145_c0), EC 3.1.1.4
   H2O + 1,2-ditetradecanoyl-sn-glycerol 3-phosphate => 2 H+ + Myristic acid + 1-tetradecanoyl-sn-glycerol 3-phosphate  (cytosol)
   Genes: NZ_CP035385_1_196952_197818

19. Phospholipase A2 (phosphatidate, n-C14:1) (periplasm) (rxn09146_c0), EC 3.1.1.4
   H2O + 1,2-ditetradec-7-enoyl-sn-glycerol 3-phosphate => H+ + 1-tetradec-7-enoyl-sn-glycerol 3-phosphate + tetradecenoate  (cytosol)
   Genes: NZ_CP035385_1_196952_197818

20. Phospholipase A2 (phosphatidate, n-C16:0) (periplasm) (rxn09147_c0), EC 3.1.1.4
   H2O + 1,2-dihexadecanoyl-sn-glycerol 3-phosphate => H+ + Palmitate + 1-hexadecanoyl-sn-glycerol 3-phosphate  (cytosol)
   Genes: NZ_CP035385_1_196952_197818

21. Phospholipase A2 (phosphatidate, n-C16:1) (periplasm) (rxn09148_c0), EC 3.1.1.4
   H2O + 1,2-dihexadec-9-enoyl-sn-glycerol 3-phosphate => H+ + 1-hexadec-9-enoyl-sn-glycerol 3-phosphate + hexadecenoate  (cytosol)
   Genes: NZ_CP035385_1_196952_197818

22. Phospholipase A2 (phosphatidate, n-C18:0) (periplasm) (rxn09149_c0), EC 3.1.1.4
   H2O + 1,2-dioctadecanoyl-sn-glycerol 3-phosphate => 2 H+ + 1-octadecanoyl-sn-glycerol 3-phosphate + ocdca  (cytosol)
   Genes: NZ_CP035385_1_196952_197818

23. Phospholipase A2 (phosphatidate, n-C18:1) (periplasm) (rxn09150_c0), EC 3.1.1.4
   H2O + 1,2-dioctadec-11-enoyl-sn-glycerol 3-phosphate => H+ + 1-octadec-11-enoyl-sn-glycerol 3-phosphate + octadecenoate  (cytosol)
   Genes: NZ_CP035385_1_196952_197818

24. Phospholipase A2 (phosphatidylethanolamine, n-C12:0) (periplasm) (rxn09151_c0), EC 3.1.1.4
   H2O + phosphatidylethanolamine didodecanoyl => H+ + ddca + 1-Acyl-sn-glycero-3-phosphoethanolamine dodecanoyl  (cytosol)
   Genes: NZ_CP035385_1_196952_197818

25. Phospholipase A2 (phosphatidylethanolamine, n-C14:0) (periplasm) (rxn09152_c0), EC 3.1.1.4
   H2O + phosphatidylethanolamine ditetradecanoyl => H+ + Myristic acid + 1-Acyl-sn-glycero-3-phosphoethanolamine tetradecanoyl  (cytosol)
   Genes: NZ_CP035385_1_196952_197818

26. Phospholipase A2 (phosphatidylethanolamine, n-C14:1) (periplasm) (rxn09153_c0), EC 3.1.1.4
   H2O + phosphatidylethanolamine ditetradec-7-enoyl => H+ + tetradecenoate + 1-Acyl-sn-glycero-3-phosphoethanolamine tetradec-7-enoyl  (cytosol)
   Genes: NZ_CP035385_1_196952_197818

27. Phospholipase A2 (phosphatidylethanolamine, n-C16:0) (periplasm) (rxn09154_c0), EC 3.1.1.4
   H2O + phosphatidylethanolamine dihexadecanoyl => H+ + Palmitate + 1-Acyl-sn-glycero-3-phosphoethanolamine hexadecanoyl  (cytosol)
   Genes: NZ_CP035385_1_196952_197818

28. Phospholipase A2 (phosphatidylethanolamine, n-C16:1) (periplasm) (rxn09155_c0), EC 3.1.1.4
   H2O + phosphatidylethanolamine dihexadec-9enoyl => H+ + hexadecenoate + 1-Acyl-sn-glycero-3-phosphoethanolamine hexadec-9-enoyl  (cytosol)
   Genes: NZ_CP035385_1_196952_197818

29. Phospholipase A2 (phosphatidylethanolamine, n-C18:1) (periplasm) (rxn09157_c0), EC 3.1.1.4
   H2O + phosphatidylethanolamine dioctadec-11-enoyl => H+ + octadecenoate + L-2-Lysophosphatidylethanolamine  (cytosol)
   Genes: NZ_CP035385_1_196952_197818

30. Phospholipase A2 (phosphatidylglycerol, n-C12:0) (periplasm) (rxn09158_c0), EC 3.1.1.4
   H2O + Phosphatidylglycerol didodecanoyl => H+ + ddca + 1-Acyl-sn-glycero-3-phosphoglycerol dodecanoyl  (cytosol)
   Genes: NZ_CP035385_1_196952_197818

31. Phospholipase A2 (phosphatidylglycerol, n-C14:0) (periplasm) (rxn09159_c0), EC 3.1.1.4
   H2O + Phosphatidylglycerol ditetradecanoyl => H+ + Myristic acid + 1-Acyl-sn-glycero-3-phosphoglycerol tetradecanoyl  (cytosol)
   Genes: NZ_CP035385_1_196952_197818

32. Phospholipase A2 (phosphatidylglycerol, n-C14:1) (periplasm) (rxn09160_c0), EC 3.1.1.4
   H2O + Phosphatidylglycerol ditetradec-7-enoyl => H+ + tetradecenoate + 1-Acyl-sn-glycero-3-phosphoglycerol tetradec-7-enoyl  (cytosol)
   Genes: NZ_CP035385_1_196952_197818

33. Phospholipase A2 (phosphatidylglycerol, n-C16:0) (periplasm) (rxn09161_c0), EC 3.1.1.4
   H2O + Phosphatidylglycerol dihexadecanoyl => H+ + Palmitate + 1-Acyl-sn-glycero-3-phosphoglycerol hexadecanoyl  (cytosol)
   Genes: NZ_CP035385_1_196952_197818

34. Phospholipase A2 (phosphatidylglycerol, n-C16:1) (periplasm) (rxn09162_c0), EC 3.1.1.4
   H2O + Phosphatidylglycerol dihexadec-9-enoyl => H+ + hexadecenoate + 1-Acyl-sn-glycero-3-phosphoglycerol hexadec-9-enoyl  (cytosol)
   Genes: NZ_CP035385_1_196952_197818

35. Phospholipase A2 (phosphatidylglycerol, n-C18:0) (periplasm) (rxn09163_c0), EC 3.1.1.4
   H2O + Phosphatidylglycerol dioctadecanoyl => H+ + ocdca + 1-Acyl-sn-glycero-3-phosphoglycerol octadecanoyl  (cytosol)
   Genes: NZ_CP035385_1_196952_197818

36. Phospholipase A2 (phosphatidylglycerol, n-C18:1) (periplasm) (rxn09164_c0), EC 3.1.1.4
   H2O + Phosphatidylglycerol dioctadec-11-enoyl => H+ + octadecenoate + 1-Acyl-sn-glycero-3-phosphoglycerol octadec-11-enoyl  (cytosol)
   Genes: NZ_CP035385_1_196952_197818

37. (5-Glutamyl)-peptide:amino-acid 5-glutamyltransferase (rxn11997_c0), EC 2.3.2.2
   H2O + H+ + R-S-Glutathione => L-Glutamate + R-S-Cysteinylglycine  (cytosol)
   Genes: NZ_CP035385_1_4470616_4468919
   KEGG R03916; MetaNetX MNXR108524

Genes: NZ_CP035385_1_4470616_4468919, NZ_CP035385_1_196952_197818